Fatty Acid  Biosynthesis in Pseudomonas putida KT2440
Subsystem of Pseudomonas putida KT2440 (matthiaskoenig/cy3sbml), a genome-scale metabolic model of Pseudomonas putida KT2440. It holds 58 reactions and 12 genes.

1. Acetyl-CoA carboxylase, EC 6.4.1.2
   Acetyl-CoA + ATP + Bicarbonate <=> ADP + H+ + Malonyl-CoA + Phosphate  (cytosol)
   Genes: accA and accC-1 and accD and accB

2. Malonyl-CoA-ACP transacylase, EC 2.3.1.-, 2.3.1.0, 2.3.1.39
   Acyl carrier protein + Malonyl-CoA <=> CoA + Malonyl-[acyl-carrier protein]  (cytosol)
   Genes: fabD

3. 3-oxoacyl-[acyl-carrier-protein] synthase (n-C10:0), EC 2.3.1.86
   H+ + Malonyl-[acyl-carrier protein] + Octanoyl-ACP (n-C8:0ACP) => 3-Oxodecanoyl-[acyl-carrier protein] + Acyl carrier protein + CO2  (cytosol)
   Genes: fabF or fabB

4. 3-oxoacyl-[acyl-carrier-protein] reductase (n-C10:0), EC 1.1.1.100, 2.3.1.-, 2.3.1.85
   3-Oxodecanoyl-[acyl-carrier protein] + H+ + NADPH <=> (R)-3-Hydroxydecanoyl-[acyl-carrier protein] + NADP+  (cytosol)
   Genes: fabG

5. 3-hydroxyacyl-[acyl-carrier-protein] dehydratase (n-C10:0), EC 2.3.1.-, 2.3.1.85, 2.3.1.86
   (R)-3-Hydroxydecanoyl-[acyl-carrier protein] => H2O + Trans-Dec-2-enoyl-[acyl-carrier protein]  (cytosol)
   Genes: fabZ or fabA

6. Enoyl-[acyl-carrier-protein] reductase (NADPH) (n-C10:0), EC 2.3.1.86
   H+ + NADPH + Trans-Dec-2-enoyl-[acyl-carrier protein] => Decanoyl-ACP (n-C10:0ACP) + NADP+  (cytosol)

7. 3-oxoacyl-[acyl-carrier-protein] synthase (n-C12:0), EC 2.3.1.86
   Decanoyl-ACP (n-C10:0ACP) + H+ + Malonyl-[acyl-carrier protein] => 3-Oxododecanoyl-[acyl-carrier protein] + Acyl carrier protein + CO2  (cytosol)
   Genes: fabF or fabB

8. 3-oxoacyl-[acyl-carrier-protein] reductase (n-C12:0), EC 1.1.1.100, 2.3.1.-, 2.3.1.85
   3-Oxododecanoyl-[acyl-carrier protein] + H+ + NADPH <=> (R)-3-Hydroxydodecanoyl-[acyl-carrier protein] + NADP+  (cytosol)
   Genes: fabG

9. 3-hydroxyacyl-[acyl-carrier-protein] dehydratase (n-C12:0), EC 2.3.1.-, 2.3.1.85, 2.3.1.86
   (R)-3-Hydroxydodecanoyl-[acyl-carrier protein] => H2O + Trans-Dodec-2-enoyl-[acyl-carrier protein]  (cytosol)
   Genes: fabA or fabZ

10. Enoyl-[acyl-carrier-protein] reductase (NADPH) (n-C12:0), EC 2.3.1.86
   H+ + NADPH + Trans-Dodec-2-enoyl-[acyl-carrier protein] => Dodecanoyl-ACP (n-C12:0ACP) + NADP+  (cytosol)

11. 3-oxoacyl-[acyl-carrier-protein] synthase (n-C14:0), EC 2.3.1.86
   Dodecanoyl-ACP (n-C12:0ACP) + H+ + Malonyl-[acyl-carrier protein] => 3-Oxotetradecanoyl-[acyl-carrier protein] + Acyl carrier protein + CO2  (cytosol)
   Genes: fabF or fabB

12. 3-oxoacyl-[acyl-carrier-protein] reductase (n-C14:0), EC 1.1.1.100, 2.3.1.-, 2.3.1.85
   3-Oxotetradecanoyl-[acyl-carrier protein] + H+ + NADPH <=> (R)-3-Hydroxytetradecanoyl-[acyl-carrier protein] + NADP+  (cytosol)
   Genes: fabG

13. 3-hydroxyacyl-[acyl-carrier-protein] dehydratase (n-C14:0), EC 2.3.1.-, 2.3.1.85, 2.3.1.86
   (R)-3-Hydroxytetradecanoyl-[acyl-carrier protein] => H2O + Trans-Tetradec-2-enoyl-[acyl-carrier protein]  (cytosol)
   Genes: fabZ or fabA

14. Enoyl-[acyl-carrier-protein] reductase (NADPH) (n-C14:0), EC 2.3.1.86
   H+ + NADPH + Trans-Tetradec-2-enoyl-[acyl-carrier protein] => Myristoyl-ACP (n-C14:0ACP) + NADP+  (cytosol)

15. 3-oxoacyl-[acyl-carrier-protein] synthase (n-C16:0), EC 2.3.1.86
   H+ + Malonyl-[acyl-carrier protein] + Myristoyl-ACP (n-C14:0ACP) => 3-Oxohexadecanoyl-[acyl-carrier protein] + Acyl carrier protein + CO2  (cytosol)
   Genes: fabF or fabB

16. 3-oxoacyl-[acyl-carrier-protein] reductase (n-C16:0), EC 1.1.1.100, 2.3.1.-, 2.3.1.85
   3-Oxohexadecanoyl-[acyl-carrier protein] + H+ + NADPH <=> R-3-hydroxypalmitoyl-[acyl-carrier protein] + NADP+  (cytosol)
   Genes: fabG

17. 3-hydroxyacyl-[acyl-carrier-protein] dehydratase (n-C16:0), EC 2.3.1.-, 2.3.1.85, 2.3.1.86
   R-3-hydroxypalmitoyl-[acyl-carrier protein] => H2O + Trans-Hexadec-2-enoyl-[acyl-carrier protein]  (cytosol)
   Genes: fabZ or fabA

18. Enoyl-[acyl-carrier-protein] reductase (NADPH) (n-C16:0), EC 1.3.1.10
   H+ + NADPH + Trans-Hexadec-2-enoyl-[acyl-carrier protein] => NADP+ + Palmitoyl-ACP (n-C16:0ACP)  (cytosol)

19. 3-oxoacyl-[acyl-carrier-protein] synthase (n-C18:0), EC 2.3.1.41
   H+ + Malonyl-[acyl-carrier protein] + Palmitoyl-ACP (n-C16:0ACP) => 3-Oxooctadecanoyl-[acyl-carrier protein] + Acyl carrier protein + CO2  (cytosol)
   Genes: fabB

20. 3-oxoacyl-[acyl-carrier-protein] reductase (n-C18:0), EC 1.1.1.100
   3-Oxooctadecanoyl-[acyl-carrier protein] + H+ + NADPH <=> (R)-3-Hydroxyoctadecanoyl-[acyl-carrier protein] + NADP+  (cytosol)
   Genes: fabG

21. 3-hydroxyacyl-[acyl-carrier-protein] dehydratase (n-C18:0), EC 2.3.1.-, 4.2.1.-, 4.2.1.61
   (R)-3-Hydroxyoctadecanoyl-[acyl-carrier protein] => H2O + Trans-octadec-2-enoyl-[acyl-carrier protein]  (cytosol)
   Genes: fabZ or fabA

22. Enoyl-[acyl-carrier-protein] reductase (NADPH) (n-C18:0), EC 1.3.1.10
   H+ + NADPH + Trans-octadec-2-enoyl-[acyl-carrier protein] => NADP+ + Octadecanoyl-ACP (n-C18:0ACP)  (cytosol)

23. Acetyl-CoA ACP transacylase, EC 2.3.1.-, 2.3.1.179, 2.3.1.180
   Acyl carrier protein + Acetyl-CoA <=> Acetyl-ACP + CoA  (cytosol)
   Genes: fabB

24. Beta-ketoacyl-ACP synthase, EC 2.3.1.-, 2.3.1.179, 2.3.1.180
   Acetyl-ACP + H+ + Malonyl-[acyl-carrier protein] => Acyl carrier protein + Acetoacetyl-ACP + CO2  (cytosol)
   Genes: fabB

25. 3-oxoacyl-[acyl-carrier-protein] reductase (n-C4:0), EC 1.1.1.100
   Acetoacetyl-ACP + H+ + NADPH <=> (3R)-3-Hydroxyacyl-[acyl-carrier protein] + NADP+  (cytosol)
   Genes: fabG

26. 3-hydroxyacyl-[acyl-carrier-protein] dehydratase (n-C4:0), EC 4.2.1.58
   (3R)-3-Hydroxyacyl-[acyl-carrier protein] => But-2-enoyl-[acyl-carrier protein] + H2O  (cytosol)
   Genes: fabZ or fabA

27. Enoyl-[acyl-carrier-protein] reductase (NADPH) (n-C4:0), EC 2.3.1.86
   But-2-enoyl-[acyl-carrier protein] + H+ + NADPH => Butyryl-ACP (n-C4:0ACP) + NADP+  (cytosol)

28. 3-oxoacyl-[acyl-carrier-protein] synthase (n-C6:0), EC 2.3.1.86
   Butyryl-ACP (n-C4:0ACP) + H+ + Malonyl-[acyl-carrier protein] => 3-Oxohexanoyl-[acyl-carrier protein] + Acyl carrier protein + CO2  (cytosol)
   Genes: fabF or fabB

29. 3-oxoacyl-[acyl-carrier-protein] reductase (n-C6:0), EC 1.1.1.100, 2.3.1.-, 2.3.1.85
   3-Oxohexanoyl-[acyl-carrier protein] + H+ + NADPH <=> (R)-3-Hydroxyhexanoyl-[acyl-carrier protein] + NADP+  (cytosol)
   Genes: fabG

30. 3-hydroxyacyl-[acyl-carrier-protein] dehydratase (n-C6:0), EC 2.3.1.-, 2.3.1.85, 2.3.1.86
   (R)-3-Hydroxyhexanoyl-[acyl-carrier protein] => H2O + Trans-Hex-2-enoyl-[acyl-carrier protein]  (cytosol)
   Genes: fabA or fabZ

31. Enoyl-[acyl-carrier-protein] reductase (NADPH) (n-C6:0), EC 2.3.1.86
   H+ + NADPH + Trans-Hex-2-enoyl-[acyl-carrier protein] => Hexanoyl-ACP (n-C6:0ACP) + NADP+  (cytosol)

32. 3-oxoacyl-[acyl-carrier-protein] synthase (n-C8:0), EC 2.3.1.86
   H+ + Hexanoyl-ACP (n-C6:0ACP) + Malonyl-[acyl-carrier protein] => 3-Oxooctanoyl-[acyl-carrier protein] + Acyl carrier protein + CO2  (cytosol)
   Genes: fabF or fabB

33. 3-oxoacyl-[acyl-carrier-protein] reductase (n-C8:0), EC 1.1.1.100, 2.3.1.-, 2.3.1.85
   3-Oxooctanoyl-[acyl-carrier protein] + H+ + NADPH <=> (R)-3-Hydroxyoctanoyl-[acyl-carrier protein] + NADP+  (cytosol)
   Genes: fabG

34. 3-hydroxyacyl-[acyl-carrier-protein] dehydratase (n-C8:0), EC 2.3.1.-, 2.3.1.85, 2.3.1.86
   (R)-3-Hydroxyoctanoyl-[acyl-carrier protein] => H2O + Trans-Oct-2-enoyl-[acyl-carrier protein]  (cytosol)
   Genes: fabZ or fabA

35. Enoyl-[acyl-carrier-protein] reductase (NADPH) (n-C8:0), EC 2.3.1.86
   H+ + NADPH + Trans-Oct-2-enoyl-[acyl-carrier protein] => NADP+ + Octanoyl-ACP (n-C8:0ACP)  (cytosol)

36. Trans-2-decenoyl-ACP isomerase
   Trans-Dec-2-enoyl-[acyl-carrier protein] <=> Cis-dec-3-enoyl-[acyl-carrier protein] (n-C10:1)  (cytosol)
   Genes: fabA

37. 3-oxoacyl-[acyl-carrier-protein] synthase (n-C12:1), EC 2.3.1.41
   Cis-dec-3-enoyl-[acyl-carrier protein] (n-C10:1) + H+ + Malonyl-[acyl-carrier protein] => 3-oxo-cis-dodec-5-enoyl-[acyl-carrier protein] + Acyl carrier protein + CO2  (cytosol)
   Genes: fabB

38. 3-oxoacyl-[acyl-carrier-protein] reductase (n-C12:1), EC 1.1.1.100
   3-oxo-cis-dodec-5-enoyl-[acyl-carrier protein] + H+ + NADPH => (R)-3-hydroxy-cis-dodec-5-enoyl-[acyl-carrier protein] + NADP+  (cytosol)
   Genes: fabG

39. 3-hydroxyacyl-[acyl-carrier-protein] dehydratase (n-C12:1), EC 4.2.1.61
   (R)-3-hydroxy-cis-dodec-5-enoyl-[acyl-carrier protein] => H2O + Trans-3-cis-5-dodecenoyl-[acyl-carrier protein]  (cytosol)
   Genes: fabA or fabZ

40. Enoyl-[acyl-carrier-protein] reductase (NADPH) (n-C12:1), EC 1.3.1.10
   H+ + NADPH + Trans-3-cis-5-dodecenoyl-[acyl-carrier protein] => Cis-dodec-5-enoyl-[acyl-carrier protein] (n-C12:1) + NADP+  (cytosol)

41. 3-oxoacyl-[acyl-carrier-protein] synthase (n-C14:1), EC 2.3.1.41
   Cis-dodec-5-enoyl-[acyl-carrier protein] (n-C12:1) + H+ + Malonyl-[acyl-carrier protein] => 3-oxo-cis-myristol-7-eoyl-[acyl-carrier protein] + Acyl carrier protein + CO2  (cytosol)
   Genes: fabB

42. 3-oxoacyl-[acyl-carrier-protein] reductase (n-C14:1), EC 1.1.1.100
   3-oxo-cis-myristol-7-eoyl-[acyl-carrier protein] + H+ + NADPH => (R)-3-hydroxy-cis-myristol-7-eoyl-[acyl-carrier protein] + NADP+  (cytosol)
   Genes: fabG

43. 3-hydroxyacyl-[acyl-carrier-protein] dehydratase (n-C14:1), EC 4.2.1.61
   (R)-3-hydroxy-cis-myristol-7-eoyl-[acyl-carrier protein] => H2O + Trans-3-cis-7-myristoleoyl-[acyl-carrier protein]  (cytosol)
   Genes: fabA or fabZ

44. Enoyl-[acyl-carrier-protein] reductase (NADPH) (n-C14:1), EC 1.3.1.10
   H+ + NADPH + Trans-3-cis-7-myristoleoyl-[acyl-carrier protein] => NADP+ + Cis-tetradec-7-enoyl-[acyl-carrier protein] (n-C14:1)  (cytosol)

45. 3-oxoacyl-[acyl-carrier-protein] synthase (n-C16:1), EC 2.3.1.41
   H+ + Malonyl-[acyl-carrier protein] + Cis-tetradec-7-enoyl-[acyl-carrier protein] (n-C14:1) => 3-oxo-cis-palm-9-eoyl-[acyl-carrier protein] + Acyl carrier protein + CO2  (cytosol)
   Genes: fabB

46. 3-oxoacyl-[acyl-carrier-protein] reductase (n-C16:1), EC 1.1.1.100
   3-oxo-cis-palm-9-eoyl-[acyl-carrier protein] + H+ + NADPH => (R)-3-hydroxy-cis-palm-9-eoyl-[acyl-carrier protein] + NADP+  (cytosol)
   Genes: fabG

47. 3-hydroxyacyl-[acyl-carrier-protein] dehydratase (n-C16:1), EC 4.2.1.61
   (R)-3-hydroxy-cis-palm-9-eoyl-[acyl-carrier protein] => H2O + Trans-3-cis-9-palmitoleoyl-[acyl-carrier protein]  (cytosol)
   Genes: fabA or fabZ

48. Enoyl-[acyl-carrier-protein] reductase (NADPH) (n-C16:1), EC 1.3.1.10
   H+ + NADPH + Trans-3-cis-9-palmitoleoyl-[acyl-carrier protein] => Cis-hexadec-9-enoyl-[acyl-carrier protein] (n-C16:1) + NADP+  (cytosol)

49. 3-oxoacyl-[acyl-carrier-protein] synthase (n-C18:1), EC 2.3.1.179
   H+ + Cis-hexadec-9-enoyl-[acyl-carrier protein] (n-C16:1) + Malonyl-[acyl-carrier protein] => 3-oxo-cis-vacc-11-enoyl-[acyl-carrier protein] + Acyl carrier protein + CO2  (cytosol)
   Genes: fabB

50. 3-oxoacyl-[acyl-carrier-protein] reductase (n-C18:1), EC 1.1.1.100
   3-oxo-cis-vacc-11-enoyl-[acyl-carrier protein] + H+ + NADPH => (R)-3-hydroxy-cis-vacc-11-enoyl-[acyl-carrier protein] + NADP+  (cytosol)
   Genes: fabG

51. 3-hydroxyacyl-[acyl-carrier-protein] dehydratase (n-C18:1), EC 4.2.1.61
   (R)-3-hydroxy-cis-vacc-11-enoyl-[acyl-carrier protein] => H2O + Trans-3-cis-11-vacceoyl-[acyl-carrier protein]  (cytosol)
   Genes: fabZ or fabA

52. Enoyl-[acyl-carrier-protein] reductase (NADPH) (n-C18:1), EC 1.3.1.10
   H+ + NADPH + Trans-3-cis-11-vacceoyl-[acyl-carrier protein] => NADP+ + Cis-octadec-11-enoyl-[acyl-carrier protein] (n-C18:1)  (cytosol)

53. Beta-ketoacyl-ACP synthase (2), EC 2.3.1.180
   Acetyl-CoA + H+ + Malonyl-[acyl-carrier protein] => Acetoacetyl-ACP + CO2 + CoA  (cytosol)
   Genes: PP_4379

54. Malonyl-ACP decarboxylase, EC 2.3.1, 4.1.1.87
   H+ + Malonyl-[acyl-carrier protein] => Acetyl-ACP + CO2  (cytosol)
   Genes: fabB

55. Cyclopropane fatty acid synthase (Phosphatidylethanolamine, n-C16:0), EC 2.1.1.79
   2 S-Adenosyl-L-methionine + Phosphatidylethanolamine (dihexadec-9enoyl, n-C16:1) => 2 S-Adenosyl-L-homocysteine + Cyclopropane phosphatidylethanolamine (dihexadec-9,10-cyclo-anoyl, n-C16:0 cyclo) + 2 H+  (cytosol)
   Genes: cfa

56. Cyclopropane fatty acid synthase (Phosphatidylglycerol, n-C16:0), EC 2.1.1.79
   2 S-Adenosyl-L-methionine + Phosphatidylglycerol (dihexadec-9-enoyl, n-C16:1) => 2 S-Adenosyl-L-homocysteine + Cyclopropane phosphatidylglycerol (dihexadec-9,10-cyclo-anoyl, n-C16:0 cyclo) + 2 H+  (cytosol)
   Genes: cfa

57. Cyclopropane fatty acid synthase (Phosphatidylethanolamine, n-C18:0), EC 2.1.1.79
   2 S-Adenosyl-L-methionine + Phosphatidylethanolamine (dioctadec-11-enoyl, n-C18:1) => 2 S-Adenosyl-L-homocysteine + Cyclopropane phosphatidylethanolamine (dioctadec-11,12-cyclo-anoyl, n-C18:0 cyclo) + 2 H+  (cytosol)
   Genes: cfa

58. Cyclopropane fatty acid synthase (Phosphatidylglycerol, n-C18:0), EC 2.1.1.79
   2 S-Adenosyl-L-methionine + Phosphatidylglycerol (dioctadec-11-enoyl, n-C18:1) => 2 S-Adenosyl-L-homocysteine + Cyclopropane phosphatidylglycerol (dioctadec-11,12-cyclo-anoyl, n-C18:0 cyclo) + 2 H+  (cytosol)
   Genes: cfa